A KEGG organism pathway
Organism: Pseudomonas chlororaphis subsp. aurantiaca (Prokaryotes > Bacteria > other Gammaproteobacteria > Pseudomonas)
Projected from a reference pathway through KEGG orthologs, so not all of it need apply to this organism.

[Reaction sequence 1]
Step 1: beta-D-Glucose 6-phosphate => D-Glucono-1,5-lactone 6-phosphate. beta-D-Glucose 6-phosphate + NADP+ <=> D-Glucono-1,5-lactone 6-phosphate + NADPH + H+ (R02736, EC 1.1.1.363, 1.1.1.49). Catalysed by glucose-6-phosphate 1-dehydrogenase: JM49_07865, JM49_16090. Alternatively: beta-D-Glucose 6-phosphate + NAD+ <=> D-Glucono-1,5-lactone 6-phosphate + NADH + H+ (R10907, EC 1.1.1.363). Catalysed by glucose-6-phosphate 1-dehydrogenase: JM49_07865, JM49_16090.
Step 2: D-Glucono-1,5-lactone 6-phosphate => 6-Phospho-D-gluconate. D-Glucono-1,5-lactone 6-phosphate + H2O <=> 6-Phospho-D-gluconate (R02035, EC 3.1.1.31). Catalysed by 6-phosphogluconolactonase: JM49_07870; 6-phosphogluconolactonase: JM49_16835.
Step 3: 6-Phospho-D-gluconate => D-Ribulose 5-phosphate. 6-Phospho-D-gluconate + NADP+ <=> D-Ribulose 5-phosphate + CO2 + NADPH + H+ (R01528, EC 1.1.1.44). Catalysed by 6-phosphogluconate dehydrogenase: JM49_16095. Alternatively: 6-Phospho-D-gluconate + NAD+ <=> D-Ribulose 5-phosphate + CO2 + NADH + H+ (R10221, EC 1.1.1.343). Catalysed by 6-phosphogluconate dehydrogenase: JM49_16095.
Step 4: D-Ribulose 5-phosphate <=> D-Xylulose 5-phosphate (R01529, EC 5.1.3.1). Catalysed by ribulose-phosphate 3-epimerase: JM49_03205.
Step 5: From the product of step 3: D-Ribulose 5-phosphate <=> D-Ribose 5-phosphate. D-Ribose 5-phosphate <=> D-Ribulose 5-phosphate (R01056, EC 5.3.1.6). Catalysed by ribose 5-phosphate isomerase A: JM49_01830.
Step 6: D-Ribose 5-phosphate + D-Xylulose 5-phosphate <=> Sedoheptulose 7-phosphate + D-Glyceraldehyde 3-phosphate. Sedoheptulose 7-phosphate + D-Glyceraldehyde 3-phosphate <=> D-Ribose 5-phosphate + D-Xylulose 5-phosphate (R01641, EC 2.2.1.1). Catalysed by transketolase: JM49_02450.
Step 7: Sedoheptulose 7-phosphate + D-Glyceraldehyde 3-phosphate <=> D-Erythrose 4-phosphate + D-Fructose 6-phosphate (R08575, EC 2.2.1.2). Catalysed by transaldolase: JM49_20335.
Step 8: D-Erythrose 4-phosphate + D-Xylulose 5-phosphate <=> D-Fructose 6-phosphate + D-Glyceraldehyde 3-phosphate. D-Fructose 6-phosphate + D-Glyceraldehyde 3-phosphate <=> D-Erythrose 4-phosphate + D-Xylulose 5-phosphate (R01067, EC 2.2.1.1). Catalysed by transketolase: JM49_02450.
Step 9: D-Fructose 6-phosphate <=> alpha-D-Glucose 6-phosphate. alpha-D-Glucose 6-phosphate <=> D-Fructose 6-phosphate (R13199, EC 5.3.1.9). Catalysed by glucose-6-phosphate isomerase: JM49_04990.
Step 10: alpha-D-Glucose 6-phosphate <=> beta-D-Glucose 6-phosphate (R02739, EC 5.3.1.9). Catalysed by glucose-6-phosphate isomerase: JM49_04990.

[Reaction sequence 2]
Step 1: beta-D-Glucose 6-phosphate => D-Glucono-1,5-lactone 6-phosphate. Reaction R02736 (JM49_07865, JM49_16090), as in step 1 of reaction sequence 1.
Step 2: D-Glucono-1,5-lactone 6-phosphate => 6-Phospho-D-gluconate. Reaction R02035 (JM49_07870, JM49_16835), as in step 2 of reaction sequence 1.
Step 3: 6-Phospho-D-gluconate => 2-Dehydro-3-deoxy-6-phospho-D-gluconate. 6-Phospho-D-gluconate <=> 2-Dehydro-3-deoxy-6-phospho-D-gluconate + H2O (R02036, EC 4.2.1.12). Catalysed by phosphogluconate dehydratase: JM49_07805.
Step 4: 2-Dehydro-3-deoxy-6-phospho-D-gluconate <=> D-Glyceraldehyde 3-phosphate + Pyruvate (R05605, EC 4.1.2.14). Catalysed by 2-dehydro-3-deoxyphosphogluconate aldolase / (4S)-4-hydroxy-2-oxoglutarate aldolase: JM49_07875.

[Further reactions]
D-Fructose 1,6-bisphosphate <=> D-Glyceraldehyde 3-phosphate. D-Fructose 1,6-bisphosphate <=> Glycerone phosphate + D-Glyceraldehyde 3-phosphate (R01068, EC 4.1.2.13). Catalysed by fructose-bisphosphate aldolase, class II: JM49_02475.
D-Ribose 5-phosphate <=> 5-Phospho-alpha-D-ribose 1-diphosphate. ATP + D-Ribose 5-phosphate <=> AMP + 5-Phospho-alpha-D-ribose 1-diphosphate (R01049, EC 2.7.6.1). Catalysed by ribose-phosphate pyrophosphokinase: JM49_05550.
2-Dehydro-3-deoxy-D-gluconate => 2-Dehydro-3-deoxy-6-phospho-D-gluconate. ATP + 2-Dehydro-3-deoxy-D-gluconate <=> ADP + 2-Dehydro-3-deoxy-6-phospho-D-gluconate (R01541, EC 2.7.1.45). Catalysed by 2-dehydro-3-deoxygluconokinase: JM49_12490.
D-Glyceraldehyde 3-phosphate => 3-Phospho-D-glycerate. D-Glyceraldehyde 3-phosphate + NADP+ + H2O <=> 3-Phospho-D-glycerate + NADPH + H+ (R01058, EC 1.2.1.9). Catalysed by glyceraldehyde-3-phosphate dehydrogenase (NADP+): JM49_12080.
D-Fructose 1,6-bisphosphate => D-Fructose 6-phosphate. D-Fructose 1,6-bisphosphate + H2O <=> D-Fructose 6-phosphate + Orthophosphate (R00762, EC 3.1.3.11). Catalysed by fructose-1,6-bisphosphatase I: JM49_28385.
alpha-D-Glucose 6-phosphate <=> beta-D-Fructose 6-phosphate (R02740, EC 5.3.1.9). Catalysed by glucose-6-phosphate isomerase: JM49_04990.
D-Gluconic acid => 6-Phospho-D-gluconate. ATP + D-Gluconic acid <=> ADP + 6-Phospho-D-gluconate (R01737, EC 2.7.1.12). Catalysed by gluconokinase: JM49_08005.
D-Gluconic acid <=> 2-Keto-D-gluconic acid. D-Gluconic acid + NADP+ <=> 2-Keto-D-gluconic acid + NADPH + H+ (R01739, EC 1.1.1.215). Catalysed by glyoxylate/hydroxypyruvate/2-ketogluconate reductase: JM49_25305.
2-Keto-D-gluconic acid => 6-Phospho-2-dehydro-D-gluconate. ATP + 2-Keto-D-gluconic acid <=> ADP + 6-Phospho-2-dehydro-D-gluconate (R02658, EC 2.7.1.13). Catalysed by dehydrogluconokinase: JM49_14110.
D-Gluconic acid => 2-Keto-D-gluconic acid. D-Gluconic acid + FAD <=> 2-Keto-D-gluconic acid + FADH2 (R01741, EC 1.1.99.3). Catalysed by gluconate 2-dehydrogenase alpha chain: JM49_30280; gluconate 2-dehydrogenase gamma chain: JM49_30285; gluconate 2-dehydrogenase (acceptor) , cytochrome c subunit: JM49_15430, JM49_30275.
D-Glycerate => 2-Phospho-D-glycerate. D-Glycerate + ATP <=> 2-Phospho-D-glycerate + ADP (R08572, EC 2.7.1.165). Catalysed by glycerate 2-kinase: JM49_21875.
D-Ribose <=> D-Ribose 5-phosphate. ATP + D-Ribose <=> ADP + D-Ribose 5-phosphate (R01051, EC 2.7.1.15). Catalysed by ribokinase: JM49_19970.
alpha-D-Ribose 1-phosphate <=> D-Ribose 5-phosphate (R01057, EC 5.4.2.2). Catalysed by phosphoglucomutase: JM49_14430; phosphomannomutase / phosphoglucomutase: JM49_01035, JM49_09350.
beta-D-Glucose <=> D-Glucono-1,5-lactone. beta-D-Glucose + NAD+ <=> D-Glucono-1,5-lactone + NADH + H+ (R01520, EC 1.1.1.47). Catalysed by glucose 1-dehydrogenase: JM49_10445.
beta-D-Glucose <=> D-Glucono-1,5-lactone. beta-D-Glucose + NADP+ <=> D-Glucono-1,5-lactone + NADPH + H+ (R01521, EC 1.1.1.47). Catalysed by glucose 1-dehydrogenase: JM49_10445.
2-Amino-2-deoxy-D-gluconate => 2-Dehydro-3-deoxy-D-gluconate. 2-Amino-2-deoxy-D-gluconate <=> 2-Dehydro-3-deoxy-D-gluconate + Ammonia (R01544, EC 4.3.1.9). Catalysed by glucosaminate ammonia-lyase: JM49_25560.
Deoxyribose <=> 2-Deoxy-D-ribose 5-phosphate. 2-Deoxy-D-ribose 5-phosphate + ADP <=> Deoxyribose + ATP (R02750, EC 2.7.1.15). Catalysed by ribokinase: JM49_19970.
D-Glucose => D-Glucono-1,5-lactone. D-Glucose + Ubiquinone <=> D-Glucono-1,5-lactone + Ubiquinol (R06620, EC 1.1.5.2). Catalysed by quinoprotein glucose dehydrogenase: JM49_06635.
D-Ribose 1,5-bisphosphate => 5-Phospho-alpha-D-ribose 1-diphosphate. D-Ribose 1,5-bisphosphate + ATP <=> 5-Phospho-alpha-D-ribose 1-diphosphate + ADP (R06836, EC 2.7.4.23). Catalysed by ribose 1,5-bisphosphokinase: JM49_08365.

[Other genes on the map]
JM49_14100: bifunctional glyoxylate/hydroxypyruvate reductase

This pathway is Pentose phosphate pathway - Pseudomonas chlororaphis subsp. aurantiaca.
KEGG pathway pcp00030
Class: Metabolism > Carbohydrate metabolism

[Modules complete in this genome]
Pentose phosphate pathway (Pentose phosphate cycle) (M00004)
PRPP biosynthesis, ribose-5P => PRPP (M00005)
Pentose phosphate pathway, oxidative phase, glucose-6P => ribulose-5P (M00006)
Pentose phosphate pathway, non-oxidative phase, fructose-6P => ribose-5P (M00007)
Entner-Doudoroff pathway, glucose-6P => glyceraldehyde-3P + pyruvate (M00008)
